Porphyrin and chlorophyll metabolism in Escherichia coli str. K-12 substr. MG1655
Subsystem of Path2Models BMID000000140222, a genome-scale metabolic model of Escherichia coli str. K-12 substr. MG1655. It holds 29 reactions and 24 genes.
The model assigns no subsystems; reactions are grouped by the KEGG pathway of their KEGG reaction, so a group may be only a fragment of its pathway. Arrows are two-way because the pipeline did not curate directions.

1. Bilirubin beta-diglucuronide glucuronosohydrolase, EC 1.-.-.-, 3.2.1.31
   bis(beta-glucosyluronate)bilirubin + 2 H2O + 3 AH2 <-> 2 D-glucopyranuronate + 3 an oxidized electron acceptor + D-Urobilinogen  (intracellular)
   Genes: uidA [b1617]
   KEGG R04979

2. protoheme IX farnesyltransferase, EC 2.5.1.-
   H2O + heme b + Farnesyl diphosphate <-> diphosphate(3-) + ferroheme o  (intracellular)
   Genes: cyoE [b0428]
   KEGG R07411

3. L-glutamate:tRNA(Glu) ligase (AMP-forming), EC 6.1.1.17, 6.1.1.24
   ATP + L-glutamate + tRNA(Glu) <-> diphosphate(3-) + AMP + L-glutamyl-tRNA(Glu)  (intracellular)
   Genes: gltX [b2400]
   KEGG R05578

4. L-glutamate-semialdehyde: NADP+ oxidoreductase(L-glutamyl-tRNA(Glu)-forming), EC 1.2.1.70
   H(+) + NADPH + L-glutamyl-tRNA(Glu) <-> (S)-4-amino-5-oxopentanoic acid zwitterion + NADP(+) + tRNA(Glu)  (intracellular)
   Genes: hemA [b1210]
   KEGG R04109

5. (S)-4-Amino-5-oxopentanoate 4,5-aminomutase, EC 5.4.3.8
   5-aminolevulinate <-> (S)-4-amino-5-oxopentanoic acid zwitterion  (intracellular)
   Genes: hemL [b0154]
   KEGG R02272

6. R05222, EC 2.7.7.62
   H(+) + GTP + adenosylcobinamide phosphate(1-) <-> diphosphate(3-) + adenosylcobinamide-GDP  (intracellular)
   Genes: cobU [b1993]
   KEGG R05222

7. R05223, EC 2.7.8.26
   H(+) + GMP(3-) + adenosylcobalamin <-> adenosylcobinamide-GDP + alpha-ribazole  (intracellular)
   Genes: cobS [b1992]
   KEGG R05223

8. R04594, EC 3.1.3.73
   alpha-ribazole + phosphate <-> alpha-ribazole 5'-phosphate(2-) + H2O  (intracellular)
   Genes: cobC [b0638]
   KEGG R04594

9. Nicotinate-nucleotide:dimethylbenzimidazole phospho-D-ribosyltransferase, EC 2.4.2.21
   H(+) + alpha-ribazole 5'-phosphate(2-) + nicotinate <-> 5,6-dimethylbenzimidazole + nicotinate beta-D-ribonucleotide  (intracellular)
   Genes: cobT [b1991]
   KEGG R04148

10. protoheme ferro-lyase (protoporphyrin-forming), EC 4.99.1.1
   2 H(+) + heme b <-> Fe(2+) + Protoporphyrin  (intracellular)
   Genes: hemH [b0475]
   KEGG R00310

11. Fe(II):oxygen oxidoreductase, EC 1.16.3.1
   4 H(+) + 4 Fe(2+) + dioxygen <-> 4 Fe(3+) + 2 H2O  (intracellular)
   Genes: ftnA [b1905]
   KEGG R00078

12. S-Adenosyl-L-methionine:uroporphyrin-III C-methyltransferase, EC 4.99.1.4
   H(+) + 2 H(+) + siroheme <-> Fe(2+) + sirohydrochlorin  (intracellular)
   Genes: cysG [b3368]
   KEGG R02864

13. S-Adenosyl-L-methionine:uroporphyrin-III C-methyltransferase, EC 1.3.1.76, 2.1.1.107
   H(+) + NADH(2-) + sirohydrochlorin <-> NAD(+) + dihydrosirohydrochlorin  (intracellular)
   Genes: cysG [b3368]
   KEGG R03947

14. S-adenosyl-L-methionine:uroporphyrin-III C-methyltransferase, EC 2.1.1.107
   H(+) + 2 S-adenosyl-L-homocysteine + dihydrosirohydrochlorin <-> 2 S-adenosyl-L-methionine + uroporphyrinogen III(8-)  (intracellular)
   Genes: cysG [b3368] or hemX [b3803]
   KEGG R03194

15. coproporphyrinogen-III:S-adenosyl-L-methionine oxidoreductase(decarboxylating), EC 1.3.99.22
   2 CO(2) + 2 5'-deoxyadenosine + protoporphyrinogen(2-) + 2 L-methionine zwitterion <-> 2 S-adenosyl-L-methionine + coproporphyrinogen III(4-)  (intracellular)
   Genes: hemW [b2955] or hemN [b3867] or hemF [b2436]
   KEGG R06895

16. Coproporphyrinogen:oxygen oxidoreductase(decarboxylating), EC 1.3.3.3
   2 H(+) + dioxygen + coproporphyrinogen III(4-) <-> 2 CO(2) + 2 H2O + protoporphyrinogen(2-)  (intracellular)
   Genes: hemF [b2436] or hemW [b2955] or hemN [b3867]
   KEGG R03220

17. Uroporphyrinogen-III carboxy-lyase, EC 4.1.1.37
   4 H(+) + uroporphyrinogen III(8-) <-> 4 CO(2) + coproporphyrinogen III(4-)  (intracellular)
   Genes: hemE [b3997]
   KEGG R03197

18. Uroporphyrinogen I carboxy-lyase, EC 4.1.1.37
   4 H(+) + uroporphyrinogen I <-> 4 CO(2) + coproporphyrinogen I  (intracellular)
   Genes: hemE [b3997]
   KEGG R04972

19. protoporphyrinogen IX:menaquinone oxidoreductase, EC 1.3.5.3
   Protoporphyrin + 3 Menaquinol <-> protoporphyrinogen(2-) + 3 Menaquinone  (intracellular)
   Genes: hemG [b3850]
   KEGG R09489

20. protoporphyrinogen-IX:oxygen oxidoreductase, EC 1.3.3.4
   3 hydrogen peroxide + Protoporphyrin <-> protoporphyrinogen(2-) + 3 dioxygen  (intracellular)
   Genes: hemG [b3850]
   KEGG R03222

21. Hydroxymethylbilane hydro-lyase(cyclizing), EC 4.2.1.75
   H2O + uroporphyrinogen III(8-) <-> preuroporphyrinogen(8-)  (intracellular)
   Genes: hemD [b3804]
   KEGG R03165

22. porphobilinogen:(4-[2-carboxyethyl]-3-[carboxymethyl]pyrrol-2-yl)methyltransferase (hydrolysing), EC 2.5.1.61, 4.2.1.24, 4.3.1.8
   H2O + 4 porphobilinogen(1-) <-> 4 NH4(+) + preuroporphyrinogen(8-)  (intracellular)
   Genes: hemC [b3805]
   KEGG R00084

23. NADH:cob(III)alamine oxidoreductase, EC 1.16.1.3
   H(+) + 2 H2O + NAD(+) + 2 cob(II)alamin <-> 2 H(+) + NADH(2-) + 2 hydroxocobalamin  (intracellular)
   Genes: fre [b3844]
   KEGG R00097

24. 5-aminolevulinate hydro-lyase (adding 5-aminolevulinate and cyclizing; porphobilinogen-forming), EC 4.2.1.24
   H(+) + 2 H2O + porphobilinogen(1-) <-> 2 5-aminolevulinate  (intracellular)
   Genes: hemB [b0369]
   KEGG R00036

25. ATP:cob(I)yrinic acid-a,c-diamide Cobeta-adenosyltransferase, EC 2.5.1.17
   H(+) + ATP + Cob(I)yrinate a,c diamide <-> adenosylcob(III)yrinate a,c-diamide + triphosphate(4-)  (intracellular)
   Genes: btuR [b1270]
   KEGG R05220

26. ATP:cobinamide Cobeta-adenosyltransferase, EC 2.5.1.17
   H(+) + cob(I)inamide + ATP <-> triphosphate(4-) + adenosylcobinamide  (intracellular)
   Genes: btuR [b1270]
   KEGG R07268

27. R05221, EC 2.7.1.156
   H(+) + ADP + adenosylcobinamide phosphate(1-) <-> ATP + adenosylcobinamide  (intracellular)
   Genes: cobU [b1993]
   KEGG R05221

28. R06558, EC 2.7.1.156
   H(+) + GTP + adenosylcobinamide <-> H(+) + GDP(2-) + adenosylcobinamide phosphate(1-)  (intracellular)
   Genes: cobU [b1993]
   KEGG R06558

29. ATP:cob(I)alamin Co-beta-adenosyltransferase, EC 2.5.1.17
   H(+) + ATP + cob(I)alamin <-> triphosphate(4-) + adenosylcobalamin  (intracellular)
   Genes: eutT [b2459]
   KEGG R01492